Starch and sucrose metabolism in Yarrowia lipolytica CLIB122
Subsystem of blankName (JBiaggi/GECKO), a genome-scale metabolic model of Yarrowia lipolytica CLIB122. It holds 17 reactions and 19 genes.

1. alpha,alpha-trehalose-phosphate synthase (UDP-forming) (195)
   D-glucose 6-phosphate + UDP-D-glucose + 1.55976 prot_O74932 + 3.42708 prot_Q6C3Z3 + 2.65571 prot_Q6C939 => H+_p+1 + UDP + alpha,alpha-trehalose 6-phosphate  (cytoplasm)
   Genes: YALI0D14476g and YALI0E14685g and YALI0E31086g

2. trehalose-phosphatase (1051)
   alpha,alpha-trehalose 6-phosphate + H2O + 2.62011 prot_Q6C939 => trehalose + phosphate  (cytoplasm)
   Genes: YALI0D14476g

3. alpha,alpha-trehalase (194)
   trehalose + H2O + 0.121966 prot_Q6C8Z4 => 2 D-glucose  (cytoplasm)
   Genes: YALI0D15598g

4. exo-1,3-beta-glucan glucohydrase (370_EXP_1)
   H2O [extracellular] + (1-3)-beta-D-glucan [extracellular] + 0.0854122 prot_Q12725 [cytoplasm] => D-glucose [extracellular]
   Genes: YALI0F05390g

5. exo-1,3-beta-glucan glucohydrase (370_EXP_2)
   H2O [extracellular] + (1-3)-beta-D-glucan [extracellular] + 0.0604423 prot_Q6CFU7 [cytoplasm] => D-glucose [extracellular]
   Genes: YALI0B03564g

6. exo-1,3-beta-glucan glucohydrase (370_EXP_3)
   H2O [extracellular] + (1-3)-beta-D-glucan [extracellular] + 0.0341459 prot_Q6CHM5 [cytoplasm] => D-glucose [extracellular]
   Genes: YALI0A07142g

7. exo-1,3-beta-glucan glucohydrase (370_EXP_4)
   H2O [extracellular] + (1-3)-beta-D-glucan [extracellular] + 0.0348735 prot_Q6CC66 [cytoplasm] => D-glucose [extracellular]
   Genes: YALI0C12056g

8. exo-1,3-beta-glucan glucohydrase (370_EXP_5)
   H2O [extracellular] + (1-3)-beta-D-glucan [extracellular] + 0.0410885 prot_Q6CE74 [cytoplasm] => D-glucose [extracellular]
   Genes: YALI0B17996g

9. exo-1,3-beta-glucan glucohydrase (370_EXP_6)
   H2O [extracellular] + (1-3)-beta-D-glucan [extracellular] + 0.0433511 prot_Q6C3K1 [cytoplasm] => D-glucose [extracellular]
   Genes: YALI0E34155g

10. glycogen (starch) synthase (510_EXP_1)
   H2O + UDP-D-glucose + 0.62671 prot_Q6C181 + 0.481073 prot_Q6CB89 => H+_p+1 + UDP + glycogen  (cytoplasm)
   Genes: YALI0C21065g and YALI0F18502g

11. glucan 1,4-alpha-glucosidase (463)
   H2O + glycogen + 7.1033 prot_Q6CGI3 => D-glucose  (cytoplasm)
   Genes: YALI0A19074g

12. glycogen phosphorylase (511)
   phosphate + glycogen + 0.560677 prot_Q6C2Y0 => D-glucose 1-phosphate  (cytoplasm)
   Genes: YALI0F04169g

13. glycogen (starch) synthase (510_EXP_2)
   H2O + UDP-D-glucose + 3.18385 prot_Q6C181 + 1.61813 prot_Q6C2D8 => H+_p+1 + UDP + glycogen  (cytoplasm)
   Genes: YALI0F08723g and YALI0F18502g

14. 1,3-beta-glucan synthase (5_EXP_1)
   UDP-D-glucose [cytoplasm] + 1.19048 prot_Q6CDD3 [cytoplasm] => H+_p+1 [cytoplasm] + UDP [cytoplasm] + (1-3)-beta-D-glucan [cell envelope]
   Genes: YALI0C01411g

15. 1,3-beta-glucan synthase (5_EXP_2)
   UDP-D-glucose [cytoplasm] + 22.6894 prot_Q6C549 [cytoplasm] => H+_p+1 [cytoplasm] + UDP [cytoplasm] + (1-3)-beta-D-glucan [cell envelope]
   Genes: YALI0E21021g

16. (1-6)-beta-glucan synthase (6)
   UDP-D-glucose [cytoplasm] + 0.377978 prot_Q6CBZ2 [cytoplasm] => H+_p+1 [cytoplasm] + UDP [cytoplasm] + (1-6)-beta-D-glucan [cell envelope]
   Genes: YALI0C14190g

17. cellobiose glucohydrolase (R00026)
   cellobiose + H2O + 73.2458 prot_Q6C3Z7 => 2 D-glucose  (cytoplasm)
   Genes: YALI0E31009g

Genes: YALI0D14476g, YALI0D15598g, YALI0E14685g, YALI0E31086g, YALI0F05390g, YALI0B03564g, YALI0A07142g, YALI0C12056g, YALI0B17996g, YALI0E34155g, YALI0A19074g, YALI0C21065g, YALI0F18502g, YALI0F08723g, YALI0F04169g, YALI0C01411g, YALI0E21021g, YALI0C14190g, YALI0E31009g